One subsystem of Serinicoccus-marinus (paromita98/RECONSTRUCTION-OF-GENOME-SCALE-METABOLIC-MODEL), a genome-scale metabolic model of Serinicoccus marinus: 3 reactions.

- 2 S-Adenosyl-L-methionine + UroporphyrinogenIII ⇌ H+ + 2 S-Adenosyl-homocysteine + Precorrin 2 in the cytosol. S-Adenosyl-L-methionine:uroporphyrin-III C-methyltransferase (EC 2.1.1.107), no gene assigned. KEGG R03194; MetaNetX MNXR105137.
- S-Adenosyl-L-methionine + UroporphyrinogenIII ⇌ H+ + S-Adenosyl-homocysteine + Precorrin 1 in the cytosol. S-adenosyl-L-methionine:uroporphyrinogen-III C-methyltransferase (EC 2.1.1.107), no gene assigned. KEGG R07237; MetaNetX MNXR110922.
- S-Adenosyl-L-methionine + Precorrin 1 ⇌ S-Adenosyl-homocysteine + Precorrin 2 in the cytosol. S-adenosyl-L-methionine:precorrin-1 C-methyltransferase (EC 2.1.1.107), no gene assigned. KEGG R07238; MetaNetX MNXR110923.

Subsystem: cob(II)yrinate a,c-diamide biosynthesis II (late cobalt incorporation)